phosphatidylethanolamine biosynthesis II in Phaeodactylum tricornutum
Subsystem of 16bestgem Phaeodactylum tricornutum, a genome-scale metabolic model of Phaeodactylum tricornutum. It holds 3 reactions and 9 genes.

1. ATP:ethanolamine O-phosphotransferase
   ethanolamine + ATP → H+ + O-phosphoethanolamine + ADP  (cytosol)
   Genes: (PHATRDRAFT_48664) or (PHATRDRAFT_46453) or (PHATRDRAFT_8310) or (PHATRDRAFT_46248) or (PHATRDRAFT_11197) or (PHATRDRAFT_8301 and PHATRDRAFT_8310 and PHATRDRAFT_11197)

2. CTP:ethanolamine-phosphate cytidylyltransferase
   H+ + O-phosphoethanolamine + CTP → CDP-ethanolamine + diphosphate  (cytosol)
   Genes: PHATRDRAFT_40163

3. CDP-ethanolamine:1,2-diacyl-sn-glycerol ethanolaminephosphotransferase
   a 1,2-diacyl-sn-glycerol + CDP-ethanolamine → a phosphatidylethanolamine + CMP + H+  (cytosol)
   Genes: (PHATRDRAFT_33864) or (PHATRDRAFT_37086)